One subsystem of AGORA2 Salmonella enterica subsp enterica serovar Virchow str SL491, a genome-scale metabolic model of Salmonella enterica subsp enterica serovar Virchow str SL491, version 2.01: 5 reactions and 3 genes.

- 4-Hydroxymethylsalicylate + 2 H+ + NADH + O2 → 4-Hydroxymethylcatechol + CO2 + H2O + NAD+ in the cytosol. salicylate,NADH:oxygen oxidoreductase (EC 1.14.13.1), encoded by WP_000150113.1.
- 2 H+ + m-Cresotic acid + NADH + O2 → 4-Methylcatechol + CO2 + H2O + NAD+ in the cytosol. salicylate,NADH:oxygen oxidoreductase (EC 1.14.13.1), encoded by WP_000150113.1.
- 2-Methylnaphthalene + Fumarate → Naphthyl-2-methyl-succinic acid in the cytosol. Spore photoproduct lyase (EC 4.1.99.-), encoded by WP_001076978.1.
- Naphthyl-2-methyl-succinic acid + Succinyl-CoA ⇌ Naphthyl-2-methyl-succinyl-CoA + Succinate in the cytosol. Acetyl-CoA:acetoacetyl-CoA transferase, alpha subunit (EC 2.8.3.8) (EC 2.8.3.-), encoded by SEV_RS17770 and SEV_RS17770.
- 3-Methylsalicylate + 2 H+ + NADH + O2 → 3-Methylcatechol + CO2 + H2O + NAD+ in the cytosol. salicylate,NADH:oxygen oxidoreductase (EC 1.14.13.1), encoded by WP_000150113.1.

Subsystem: Naphthalene degradation